One subsystem of BH (cumbof/muODE), a genome-scale metabolic model of an organism or community that the file does not name: 5 reactions and 2 genes.

1. glutamine racemase, EC 5.1.1.10, 5.1.1.1
   L-Glutamine ⇌ D-Glutamine  (cytosol)
   Genes: CP136423_1_1538 or CP136423_1_239

2. serine racemase, EC 5.1.1.10, 5.1.1.1
   L-Serine ⇌ D-Serine  (cytosol)
   Genes: CP136423_1_1538 or CP136423_1_239

3. ornithine racemase, EC 5.1.1.10, 5.1.1.1
   Ornithine ⇌ D-Ornithine  (cytosol)
   Genes: CP136423_1_1538 or CP136423_1_239

4. 2-Amino-3-mercaptopropionic acid racemase, EC 5.1.1.10, 5.1.1.1
   L-Cysteine ⇌ D-Cysteine  (cytosol)
   Genes: CP136423_1_1538 or CP136423_1_239

5. amino-acid racemase, EC 5.1.1.10, 5.1.1.1
   L-Amino acid ⇌ D-Amino acid  (cytosol)
   Genes: CP136423_1_1538 or CP136423_1_239

Subsystem: staphylopine biosynthesis